thiamine salvage II in Edwardsiella ictaluri
Subsystem of Edwardsiella_ictaluri_Metacyc (JunGeng/Microbiota-D3), a genome-scale metabolic model of Edwardsiella ictaluri. It holds 3 reactions and 3 genes.

1. hydroxyethylthiazole kinase, EC 2.7.1.50
   ATP + 5-(2-hydroxyethyl)-4-methylthiazole → ADP + H+ + 4-methyl-5-(2-phosphooxyethyl)thiazole  (system)
   Genes: WP_015870538.1

2. TMP diphosphorylase;thiamine-phosphate diphosphorylase;thiamine monophosphate pyrophosphorylase;thiamine phosphate synthase, EC 2.5.1.3
   4-amino-2-methyl-5-(diphosphooxymethyl)pyrimidine + H+ + 4-methyl-5-(2-phosphooxyethyl)thiazole → diphosphate + thiamine phosphate  (system)
   Genes: thiE [WP_015869635.1]

3. thiamine-monophosphate kinase;thiamine monophosphate kinase, EC 2.7.4.16
   ATP + thiamine phosphate → ADP + thiamine diphosphate  (system)
   Genes: thiL [WP_015870452.1]

Genes: WP_015870538.1, thiE, thiL